A KEGG organism pathway
Organism: Brevundimonas sp. DS20 (Prokaryotes > Bacteria > Alphaproteobacteria > Brevundimonas)
Projected from a reference pathway through KEGG orthologs, so not all of it need apply to this organism.

[Reaction sequence 1]
1) Pyruvate + Thiamin diphosphate => 2-(alpha-Hydroxyethyl)thiamine diphosphate. Pyruvate + Thiamin diphosphate <=> 2-(alpha-Hydroxyethyl)thiamine diphosphate + CO2 (R00014, EC 1.2.4.1). Catalysed by pyruvate dehydrogenase E1 component subunit alpha: JL11_12175; pyruvate dehydrogenase E1 component subunit beta: JL11_12170.
2) 2-(alpha-Hydroxyethyl)thiamine diphosphate + Enzyme N6-(lipoyl)lysine <=> [Dihydrolipoyllysine-residue acetyltransferase] S-acetyldihydrolipoyllysine + Thiamin diphosphate (R03270, EC 1.2.4.1). Catalysed by pyruvate dehydrogenase E1 component subunit alpha: JL11_12175; pyruvate dehydrogenase E1 component subunit beta: JL11_12170.
3) [Dihydrolipoyllysine-residue acetyltransferase] S-acetyldihydrolipoyllysine => Acetyl-CoA + Enzyme N6-(dihydrolipoyl)lysine. Acetyl-CoA + Enzyme N6-(dihydrolipoyl)lysine <=> CoA + [Dihydrolipoyllysine-residue acetyltransferase] S-acetyldihydrolipoyllysine (R02569, EC 2.3.1.12). Catalysed by pyruvate dehydrogenase E2 component (dihydrolipoyllysine-residue acetyltransferase): JL11_12165.
- Alternative to steps 1-3: Pyruvate => Acetyl-CoA. Pyruvate + CoA + NAD+ <=> Acetyl-CoA + CO2 + NADH + H+ (R00209, EC 1.2.1.104). Catalysed by pyruvate dehydrogenase E1 component subunit alpha: JL11_12175; pyruvate dehydrogenase E1 component subunit beta: JL11_12170; dihydrolipoyl dehydrogenase: JL11_03025, JL11_03605, JL11_10760, JL11_12155; pyruvate dehydrogenase E2 component (dihydrolipoyllysine-residue acetyltransferase): JL11_12165.
4) Enzyme N6-(dihydrolipoyl)lysine <=> Enzyme N6-(lipoyl)lysine. Enzyme N6-(dihydrolipoyl)lysine + NAD+ <=> Enzyme N6-(lipoyl)lysine + NADH + H+ (R07618, EC 1.8.1.4). Catalysed by dihydrolipoyl dehydrogenase: JL11_03025, JL11_03605, JL11_10760, JL11_12155.

[Reaction sequence 2]
1) Octanoyl-[acp] => [Lipoyl-carrier protein E2]-N6-octanoyl-L-lysine. Octanoyl-[acp] + Lipoyl-carrier protein E2 <=> [Lipoyl-carrier protein E2]-N6-octanoyl-L-lysine + Acyl-carrier protein (R12427, EC 2.3.1.181). Catalysed by lipoyl(octanoyl) transferase: JL11_13255.
2) [Lipoyl-carrier protein E2]-N6-octanoyl-L-lysine => Enzyme N6-(dihydrolipoyl)lysine. [Lipoyl-carrier protein E2]-N6-octanoyl-L-lysine + [Fe-S] cluster scaffold protein carrying a [4Fe-4S]2+ cluster + 2 S-Adenosyl-L-methionine + 2 Reduced [2Fe-2S] ferredoxin + 8 H+ <=> Enzyme N6-(dihydrolipoyl)lysine + [Fe-S] cluster scaffold protein + 2 Hydrogen sulfide + 4 Fe2+ + 2 L-Methionine + 2 5'-Deoxyadenosine + 2 Oxidized [2Fe-2S] ferredoxin (R12423, EC 2.8.1.8). Catalysed by lipoyl synthase: JL11_12215.
3) From the substrate of step 1: Octanoyl-[acp] => [Glycine cleavage system H]-N6-octanoyl-L-lysine. Octanoyl-[acp] + Glycine cleavage system H <=> [Glycine cleavage system H]-N6-octanoyl-L-lysine + Acyl-carrier protein (R12428, EC 2.3.1.181). Catalysed by lipoyl(octanoyl) transferase: JL11_13255.
4) [Glycine cleavage system H]-N6-octanoyl-L-lysine => Dihydrolipoylprotein. [Glycine cleavage system H]-N6-octanoyl-L-lysine + [Fe-S] cluster scaffold protein carrying a [4Fe-4S]2+ cluster + 2 S-Adenosyl-L-methionine + 2 Reduced [2Fe-2S] ferredoxin + 8 H+ <=> Dihydrolipoylprotein + [Fe-S] cluster scaffold protein + 2 Hydrogen sulfide + 4 Fe2+ + 2 L-Methionine + 2 5'-Deoxyadenosine + 2 Oxidized [2Fe-2S] ferredoxin (R12424, EC 2.8.1.8). Catalysed by lipoyl synthase: JL11_12215.

[Reaction sequence 3]
1) Glycine + Lipoylprotein <=> [Protein]-S8-aminomethyldihydrolipoyllysine + CO2 (R03425, EC 1.4.4.2). Catalysed by glycine cleavage system P protein (glycine dehydrogenase) subunit 1: JL11_14450; glycine cleavage system P protein (glycine dehydrogenase) subunit 2: JL11_14455.
2) [Protein]-S8-aminomethyldihydrolipoyllysine + Tetrahydrofolate <=> Dihydrolipoylprotein + 5,10-Methylenetetrahydrofolate + Ammonia (R04125, EC 2.1.2.10). Catalysed by glycine cleavage system T protein (aminomethyltransferase): gcvT (JL11_14440).
3) Dihydrolipoylprotein <=> Lipoylprotein. Dihydrolipoylprotein + NAD+ <=> Lipoylprotein + NADH + H+ (R03815, EC 1.8.1.4). Catalysed by dihydrolipoyl dehydrogenase: JL11_03025, JL11_03605, JL11_10760, JL11_12155.
4) From the substrate of step 2: Glycine + Tetrahydrofolate => Ammonia + 5,10-Methylenetetrahydrofolate. Glycine + Tetrahydrofolate + NAD+ <=> 5,10-Methylenetetrahydrofolate + Ammonia + CO2 + NADH + H+ (R01221, EC 1.4.1.27). Catalysed by glycine cleavage system P protein (glycine dehydrogenase) subunit 1: JL11_14450; glycine cleavage system P protein (glycine dehydrogenase) subunit 2: JL11_14455; dihydrolipoyl dehydrogenase: JL11_03025, JL11_03605, JL11_10760, JL11_12155; glycine cleavage system T protein (aminomethyltransferase): gcvT; glycine cleavage system H protein: JL11_14445.

[Further reactions]
- Links Enzyme N6-(dihydrolipoyl)lysine + 2-Methylpropanoyl-CoA and [Dihydrolipoyllysine-residue (2-methylpropanoyl)transferase] S-(2-methylpropanoyl)dihydrolipoyllysine. 2-Methylpropanoyl-CoA + Enzyme N6-(dihydrolipoyl)lysine <=> CoA + [Dihydrolipoyllysine-residue (2-methylpropanoyl)transferase] S-(2-methylpropanoyl)dihydrolipoyllysine (R02662, EC 2.3.1.168). Catalysed by 2-oxoisovalerate dehydrogenase E2 component (dihydrolipoyl transacylase): JL11_03600.
- Links Enzyme N6-(dihydrolipoyl)lysine + (S)-2-Methylbutanoyl-CoA and [Dihydrolipoyllysine-residue (2-methylpropanoyl)transferase] S-(2-methylbutanoyl)dihydrolipoyllysine. (S)-2-Methylbutanoyl-CoA + Enzyme N6-(dihydrolipoyl)lysine <=> CoA + [Dihydrolipoyllysine-residue (2-methylpropanoyl)transferase] S-(2-methylbutanoyl)dihydrolipoyllysine (R03174, EC 2.3.1.168). Catalysed by 2-oxoisovalerate dehydrogenase E2 component (dihydrolipoyl transacylase): JL11_03600.
- Links Enzyme N6-(dihydrolipoyl)lysine + 3-Methylbutanoyl-CoA and [Dihydrolipoyllysine-residue (2-methylpropanoyl)transferase] S-(3-methylbutanoyl)dihydrolipoyllysine. 3-Methylbutanoyl-CoA + Enzyme N6-(dihydrolipoyl)lysine <=> CoA + [Dihydrolipoyllysine-residue (2-methylpropanoyl)transferase] S-(3-methylbutanoyl)dihydrolipoyllysine (R04097, EC 2.3.1.168). Catalysed by 2-oxoisovalerate dehydrogenase E2 component (dihydrolipoyl transacylase): JL11_03600.
- 2-Oxoglutarate + Thiamin diphosphate => 3-Carboxy-1-hydroxypropyl-ThPP. 2-Oxoglutarate + Thiamin diphosphate <=> 3-Carboxy-1-hydroxypropyl-ThPP + CO2 (R00621, EC 1.2.4.2). Catalysed by 2-oxoglutarate dehydrogenase E1 component: sucA (JL11_02525).
- 3-Carboxy-1-hydroxypropyl-ThPP + Enzyme N6-(lipoyl)lysine <=> [Dihydrolipoyllysine-residue succinyltransferase] S-succinyldihydrolipoyllysine + Thiamin diphosphate (R03316, EC 1.2.4.2). Catalysed by 2-oxoglutarate dehydrogenase E1 component: sucA.
- Links Thiamin diphosphate + 3-Methyl-2-oxobutanoic acid and 2-Methyl-1-hydroxypropyl-ThPP. 3-Methyl-2-oxobutanoic acid + Thiamin diphosphate <=> 2-Methyl-1-hydroxypropyl-ThPP + CO2 (R07599, EC 1.2.4.4). Catalysed by 2-oxoisovalerate dehydrogenase E1 component subunit alpha: JL11_03590; 2-oxoisovalerate dehydrogenase E1 component subunit beta: JL11_03595.
- Links 2-Methyl-1-hydroxypropyl-ThPP + Enzyme N6-(lipoyl)lysine and Thiamin diphosphate + [Dihydrolipoyllysine-residue (2-methylpropanoyl)transferase] S-(2-methylpropanoyl)dihydrolipoyllysine. 2-Methyl-1-hydroxypropyl-ThPP + Enzyme N6-(lipoyl)lysine <=> [Dihydrolipoyllysine-residue (2-methylpropanoyl)transferase] S-(2-methylpropanoyl)dihydrolipoyllysine + Thiamin diphosphate (R07600, EC 1.2.4.4). Catalysed by 2-oxoisovalerate dehydrogenase E1 component subunit alpha: JL11_03590; 2-oxoisovalerate dehydrogenase E1 component subunit beta: JL11_03595.
- Links Thiamin diphosphate + 4-Methyl-2-oxopentanoate and 3-Methyl-1-hydroxybutyl-ThPP. 4-Methyl-2-oxopentanoate + Thiamin diphosphate <=> 3-Methyl-1-hydroxybutyl-ThPP + CO2 (R07601, EC 1.2.4.4). Catalysed by 2-oxoisovalerate dehydrogenase E1 component subunit alpha: JL11_03590; 2-oxoisovalerate dehydrogenase E1 component subunit beta: JL11_03595.
- Links 3-Methyl-1-hydroxybutyl-ThPP + Enzyme N6-(lipoyl)lysine and Thiamin diphosphate + [Dihydrolipoyllysine-residue (2-methylpropanoyl)transferase] S-(3-methylbutanoyl)dihydrolipoyllysine. 3-Methyl-1-hydroxybutyl-ThPP + Enzyme N6-(lipoyl)lysine <=> [Dihydrolipoyllysine-residue (2-methylpropanoyl)transferase] S-(3-methylbutanoyl)dihydrolipoyllysine + Thiamin diphosphate (R07602, EC 1.2.4.4). Catalysed by 2-oxoisovalerate dehydrogenase E1 component subunit alpha: JL11_03590; 2-oxoisovalerate dehydrogenase E1 component subunit beta: JL11_03595.
- Links Thiamin diphosphate + (S)-3-Methyl-2-oxopentanoic acid and 2-Methyl-1-hydroxybutyl-ThPP. (S)-3-Methyl-2-oxopentanoic acid + Thiamin diphosphate <=> 2-Methyl-1-hydroxybutyl-ThPP + CO2 (R07603, EC 1.2.4.4). Catalysed by 2-oxoisovalerate dehydrogenase E1 component subunit alpha: JL11_03590; 2-oxoisovalerate dehydrogenase E1 component subunit beta: JL11_03595.
- Links 2-Methyl-1-hydroxybutyl-ThPP + Enzyme N6-(lipoyl)lysine and Thiamin diphosphate + [Dihydrolipoyllysine-residue (2-methylpropanoyl)transferase] S-(2-methylbutanoyl)dihydrolipoyllysine. 2-Methyl-1-hydroxybutyl-ThPP + Enzyme N6-(lipoyl)lysine <=> [Dihydrolipoyllysine-residue (2-methylpropanoyl)transferase] S-(2-methylbutanoyl)dihydrolipoyllysine + Thiamin diphosphate (R07604, EC 1.2.4.4). Catalysed by 2-oxoisovalerate dehydrogenase E1 component subunit alpha: JL11_03590; 2-oxoisovalerate dehydrogenase E1 component subunit beta: JL11_03595.
- [Dihydrolipoyllysine-residue succinyltransferase] S-glutaryldihydrolipoyllysine => Enzyme N6-(dihydrolipoyl)lysine + Glutaryl-CoA. Glutaryl-CoA + Enzyme N6-(dihydrolipoyl)lysine <=> CoA + [Dihydrolipoyllysine-residue succinyltransferase] S-glutaryldihydrolipoyllysine (R02571, EC 2.3.1.61). Catalysed by 2-oxoglutarate dehydrogenase E2 component (dihydrolipoamide succinyltransferase): JL11_02520.
- [Dihydrolipoyllysine-residue succinyltransferase] S-succinyldihydrolipoyllysine => Succinyl-CoA + Enzyme N6-(dihydrolipoyl)lysine. Succinyl-CoA + Enzyme N6-(dihydrolipoyl)lysine <=> CoA + [Dihydrolipoyllysine-residue succinyltransferase] S-succinyldihydrolipoyllysine (R02570, EC 2.3.1.61). Catalysed by 2-oxoglutarate dehydrogenase E2 component (dihydrolipoamide succinyltransferase): JL11_02520.

Name of this pathway: Lipoic acid metabolism - Brevundimonas sp. DS20
KEGG pathway brd00785
Class: Metabolism > Metabolism of cofactors and vitamins

[Modules complete in this genome]
- Glycine cleavage system (M00621)
- Pyruvate oxidation, pyruvate => acetyl-CoA (M00307)
- Lipoic acid biosynthesis, plants and bacteria, octanoyl-ACP => dihydrolipoyl-E2/H (M00881)
